One subsystem of AGORA2 Enterococcus faecalis D3, a genome-scale metabolic model of Enterococcus faecalis D3, version 2.01: 3 reactions and 2 genes.

1. Phosphoglycolate Phosphatase, EC 3.1.3.18
   2-phosphonatoglycolate(3-) + Water -> glycolate + hydrogenphosphate  (cytosol)
   Genes: WMG_RS16970

2. tartronate semialdehyde reductase irreversible
   2-Hydroxy-3-oxopropanoate + proton + Nicotinamide adenine dinucleotide - reduced -> D-glycerate + Nicotinamide adenine dinucleotide  (cytosol)
   Genes: WMG_RS16835

3. tartronate semialdehyde reductase, NADP, EC 1.1.1.60
   2-Hydroxy-3-oxopropanoate + proton + Nicotinamide adenine dinucleotide phosphate - reduced <-> D-glycerate + Nicotinamide adenine dinucleotide phosphate  (cytosol)
   Genes: WMG_RS16835

Subsystem: Glyoxylate and dicarboxylate metabolism